One subsystem of Path2Models BMID000000142026, a genome-scale metabolic model of Synechococcus sp. (strain WH8102): 21 reactions and 17 genes.
The model assigns no subsystems; reactions are grouped by the KEGG pathway of their KEGG reaction, so a group may be only a fragment of its pathway. Arrows are two-way because the pipeline did not curate directions.

1. cellobiose glucohydrolase, EC 3.2.1.21
   H2O + cellobiose <-> 2 beta-D-glucose  (intracellular)
   Genes: SYNW2208
   KEGG R00026

2. 1,4-beta-D-Glucan glucohydrolase, EC 3.2.1.21
   H2O + Cellulose <-> beta-D-glucose + Cellulose  (intracellular)
   Genes: SYNW2208
   KEGG R02887, R06077

3. UDP-glucose:glycogen 4-alpha-D-glucosyltransferase, EC 2.4.1.12
   UDP + Cellulose <-> UDP-D-glucose(2-) + Cellulose  (intracellular)
   Genes: SYNW0654
   KEGG R02889, R06023

4. UDP-glucose:NAD+ 6-oxidoreductase, EC 1.1.1.22
   H2O + UDP-D-glucose(2-) + 2 NAD(+) <-> 3 H(+) + 2 NADH(2-) + UDP-alpha-D-glucuronate(3-)  (intracellular)
   Genes: SYNW0199
   KEGG R00286

5. UDP-glucuronate 4-epimerase, EC 5.1.3.6
   UDP-alpha-D-galacturonate <-> UDP-alpha-D-glucuronate(3-)  (intracellular)
   Genes: SYNW0200
   KEGG R01385

6. UDP-glucose:D-fructose-6-phosphate 2-alpha-D-glucosyltransferase, EC 2.4.1.14
   H(+) + sucrose 6(F)-phosphate(2-) + UDP <-> UDP-D-glucose(2-) + beta-D-fructofuranose 6-phosphate(2-)  (intracellular)
   Genes: SYNW2520
   KEGG R00766, R06073

7. alpha-D-Glucose 6-phosphate ketol-isomerase, EC 5.3.1.9
   beta-D-fructofuranose 6-phosphate(2-) <-> alpha-D-glucose 6-phosphate(2-)  (intracellular)
   Genes: SYNW1256
   KEGG R02740

8. alpha-D-Glucose 1-phosphate 1,6-phosphomutase, EC 5.4.2.10, 5.4.2.2, 5.4.2.5, 5.4.2.6, 5.4.2.8
   alpha-D-glucose 6-phosphate(2-) <-> alpha-D-glucose 1-phosphate(2-)  (intracellular)
   Genes: SYNW2154
   KEGG R00959

9. ATP:alpha-D-glucose-1-phosphate adenylyltransferase, EC 2.7.7.27
   H(+) + ATP + alpha-D-glucose 1-phosphate(2-) <-> diphosphate(3-) + ADP-D-glucose  (intracellular)
   Genes: SYNW1118
   KEGG R00948

10. ADP-glucose:1,4-alpha-D-glucan 4-alpha-D-glucosyltransferase, EC 2.4.1.21
   linear maltodextrin + ADP <-> ADP-D-glucose + linear maltodextrin  (intracellular)
   Genes: SYNW1000
   KEGG R02421, R06049

11. 1,4-alpha-D-Glucan:1,4-alpha-D-glucan 6-alpha-D-(1,4-alpha-D-glucano)-transferase, EC 2.4.1.18
   linear maltodextrin <-> starch  (intracellular)
   Genes: SYNW1494
   KEGG R02110, R06186

12. 1,4-alpha-D-Glucan glucanohydrolase, EC 3.2.1.1
   starch <-> starch + H2O  (intracellular)
   Genes: SYNW1955
   KEGG R02108, R06209

13. 1,4-alpha-D-Glucan:orthophosphate alpha-D-glucosyltransferase, EC 2.4.1.1
   linear maltodextrin + alpha-D-glucose 1-phosphate(2-) <-> starch + phosphate  (intracellular)
   Genes: SYNW0156
   KEGG R02111, R06185

14. 1,4-alpha-D-Glucan:1,4-alpha-D-glucan 4-alpha-D-glycosyltransferase, EC 2.4.1.25
   maltose <-> D-glucopyranose + linear maltodextrin  (intracellular)
   Genes: SYNW0962
   KEGG R05196, R06069

15. sucrose:phosphate alpha-D-glucosyltransferase, EC 2.4.1.7
   sucrose + phosphate <-> beta-D-fructofuranose + alpha-D-glucose 1-phosphate(2-)  (intracellular)
   Genes: SYNW2435
   KEGG R00803, R06034

16. ATP:D-fructose 6-phosphotransferase, EC 2.7.1.1, 2.7.1.4
   H(+) + ADP + beta-D-fructofuranose 6-phosphate(2-) <-> beta-D-fructofuranose + ATP  (intracellular)
   Genes: SYNW0117
   KEGG R00760, R00867

17. ATP:alpha-D-glucose 6-phosphotransferase, EC 2.7.1.1, 2.7.1.2
   H(+) + alpha-D-glucose 6-phosphate(2-) + ADP <-> ATP + alpha-D-glucose  (intracellular)
   Genes: SYNW1480 or SYNW1487
   KEGG R01786

18. D-Glucoside glucohydrolase, EC 3.2.1.21
   H2O + D-glucoside <-> a primary alcohol + alpha-D-glucose  (intracellular)
   Genes: SYNW2208
   KEGG R03527

19. maltose glucohydrolase, EC 3.2.1.20
   maltose + H2O <-> 2 alpha-D-glucose  (intracellular)
   Genes: SYNW0962
   KEGG R00028, R06084

20. alpha-D-Glucose 6-phosphate phosphohydrolase, EC 3.1.3.9
   H2O + alpha-D-glucose 6-phosphate(2-) <-> phosphate + alpha-D-glucose  (intracellular)
   Genes: SYNW1480 or SYNW1487
   KEGG R01788

21. Maltose alpha-D-glucosylmutase, EC 5.4.99.16, 5.4.99.6
   alpha,alpha-trehalose <-> maltose  (intracellular)
   Genes: SYNW1955
   KEGG R01557, R06218

Subsystem: Starch and sucrose metabolism